# Terpenoid backbone biosynthesis - Geobacter sp. SVR
KEGG pathway gev00900
Organism: Geobacter sp. SVR (Prokaryotes > Bacteria > Thermodesulfobacteriota > Geobacter)
Genes are placed on KEGG's reference pathway by orthology. The organism may not use every step.
Class: Metabolism > Metabolism of terpenoids and polyketides

Terpenoids, also known as isoprenoids, are a large class of natural products consisting of isoprene (C5) units. There are two biosynthetic pathways, the mevalonate pathway and the non-mevalonate pathway or the MEP/DOXP pathway, for the terpenoid building blocks: isopentenyl diphosphate (IPP) and dimethylallyl diphosphate (DMAPP). The action of prenyltransferases then generates higher-order building blocks: geranyl diphosphate (GPP), farsenyl diphosphate (FPP), and geranylgeranyl diphosphate (GGPP), which are the precursors of monoterpenoids (C10), sesquiterpenoids (C15), and diterpenoids (C20), respectively. Condensation of these building blocks gives rise to the precursors of sterols (C30) and carotenoids (C40). The MEP/DOXP pathway is absent in higher animals and fungi, but in green plants the MEP/DOXP and mevalonate pathways co-exist in separate cellular compartments. The MEP/DOXP pathway, operating in the plastids, is responsible for the formation of essential oil monoterpenes and linalyl acetate, some sesquiterpenes, diterpenes, and carotenoids and phytol. The mevalonate pathway, operating in the cytosol, gives rise to triterpenes, sterols, and most sesquiterpenes.

## C5 isoprenoid biosynthesis, non-mevalonate pathway (module M00096, partly present)
Step 1: D-Glyceraldehyde 3-phosphate + Pyruvate <=> 1-Deoxy-D-xylulose 5-phosphate. Pyruvate + D-Glyceraldehyde 3-phosphate <=> 1-Deoxy-D-xylulose 5-phosphate + CO2 (R05636, EC 2.2.1.7). Catalysed by 1-deoxy-D-xylulose-5-phosphate synthase: dxs1 (GSVR_16520), dxs2 (GSVR_19900).
Step 2: 1-Deoxy-D-xylulose 5-phosphate => 2-C-Methyl-D-erythritol 4-phosphate. 2-C-Methyl-D-erythritol 4-phosphate + NADP+ <=> 1-Deoxy-D-xylulose 5-phosphate + NADPH + H+ (R05688, EC 1.1.1.267). Catalysed by 1-deoxy-D-xylulose-5-phosphate reductoisomerase: dxr (GSVR_29990).
Step 3: 2-C-Methyl-D-erythritol 4-phosphate => 4-(Cytidine 5'-diphospho)-2-C-methyl-D-erythritol. 2-C-Methyl-D-erythritol 4-phosphate + CTP <=> 4-(Cytidine 5'-diphospho)-2-C-methyl-D-erythritol + Diphosphate (R05633, EC 2.7.7.60). Catalysed by 2-C-methyl-D-erythritol 4-phosphate cytidylyltransferase: ispD (GSVR_07770).
Step 4: 4-(Cytidine 5'-diphospho)-2-C-methyl-D-erythritol => 2-Phospho-4-(cytidine 5'-diphospho)-2-C-methyl-D-erythritol. 4-(Cytidine 5'-diphospho)-2-C-methyl-D-erythritol + ATP <=> 2-Phospho-4-(cytidine 5'-diphospho)-2-C-methyl-D-erythritol + ADP (R05634, EC 2.7.1.148). Catalysed by 4-diphosphocytidyl-2-C-methyl-D-erythritol kinase: ispE (GSVR_14490).
Step 5: 2-Phospho-4-(cytidine 5'-diphospho)-2-C-methyl-D-erythritol => 2-C-Methyl-D-erythritol 2,4-cyclodiphosphate. 2-Phospho-4-(cytidine 5'-diphospho)-2-C-methyl-D-erythritol <=> 2-C-Methyl-D-erythritol 2,4-cyclodiphosphate + CMP (R05637, EC 4.6.1.12). Catalysed by 2-C-methyl-D-erythritol 2,4-cyclodiphosphate synthase: ispF (GSVR_00080).
Step 6: 2-C-Methyl-D-erythritol 2,4-cyclodiphosphate => 1-Hydroxy-2-methyl-2-butenyl 4-diphosphate. 2-C-Methyl-D-erythritol 2,4-cyclodiphosphate + 2 Reduced ferredoxin <=> 1-Hydroxy-2-methyl-2-butenyl 4-diphosphate + H2O + 2 Oxidized ferredoxin (R08689, EC 1.17.7.1). Catalysed by (E)-4-hydroxy-3-methylbut-2-enyl-diphosphate synthase: ispG (GSVR_22270). Alternatively: 1-Hydroxy-2-methyl-2-butenyl 4-diphosphate + H2O + Oxidized flavodoxin <=> 2-C-Methyl-D-erythritol 2,4-cyclodiphosphate + Reduced flavodoxin (R10859, EC 1.17.7.3). Catalysed by (E)-4-hydroxy-3-methylbut-2-enyl-diphosphate synthase: ispG.
Step 7: 1-Hydroxy-2-methyl-2-butenyl 4-diphosphate => Isopentenyl diphosphate. 1-Hydroxy-2-methyl-2-butenyl 4-diphosphate + 2 Reduced ferredoxin + 2 H+ <=> Isopentenyl diphosphate + 2 Oxidized ferredoxin + H2O (R05884, EC 1.17.7.4). Catalysed by 4-hydroxy-3-methylbut-2-en-1-yl diphosphate reductase: ispH (GSVR_27730).
Step 8: Isopentenyl diphosphate <=> Dimethylallyl diphosphate. Reaction R01123. No gene is listed for this step.

## C10-C20 isoprenoid biosynthesis, bacteria (module M00364, partly present)
Step 1: Dimethylallyl diphosphate + Isopentenyl diphosphate => Geranyl diphosphate. Dimethylallyl diphosphate + Isopentenyl diphosphate <=> Diphosphate + Geranyl diphosphate (R01658, EC 2.5.1.1). Catalysed by geranylgeranyl diphosphate synthase, type II: GSVR_19890.
Step 2: Geranyl diphosphate + Isopentenyl diphosphate => trans,trans-Farnesyl diphosphate. Geranyl diphosphate + Isopentenyl diphosphate <=> Diphosphate + trans,trans-Farnesyl diphosphate (R02003, EC 2.5.1.10). Catalysed by geranylgeranyl diphosphate synthase, type II: GSVR_19890.
Step 3: trans,trans-Farnesyl diphosphate + Isopentenyl diphosphate => Geranylgeranyl diphosphate. trans,trans-Farnesyl diphosphate + Isopentenyl diphosphate <=> Diphosphate + Geranylgeranyl diphosphate (R02061, EC 2.5.1.29). Catalysed by geranylgeranyl diphosphate synthase, type II: GSVR_19890.

## Further reactions
* Acetyl-CoA <=> Acetoacetyl-CoA. 2 Acetyl-CoA <=> CoA + Acetoacetyl-CoA (R00238, EC 2.3.1.9). Catalysed by acetyl-CoA C-acetyltransferase: thlA (GSVR_10840), GSVR_40900.
* trans-Anhydromevalonate 5-phosphate => Isopentenyl phosphate. trans-Anhydromevalonate 5-phosphate <=> Isopentenyl phosphate + CO2 (R12895, EC 4.1.1.126). Catalysed by flavin prenyltransferase: ubiX (GSVR_00570).
* 1-Hydroxy-2-methyl-2-butenyl 4-diphosphate => Dimethylallyl diphosphate. Dimethylallyl diphosphate + 2 Oxidized ferredoxin + H2O <=> 1-Hydroxy-2-methyl-2-butenyl 4-diphosphate + 2 Reduced ferredoxin + 2 H+ (R08210, EC 1.17.7.4). Catalysed by 4-hydroxy-3-methylbut-2-en-1-yl diphosphate reductase: ispH.
* trans,trans-Farnesyl diphosphate => di-trans,poly-cis-Undecaprenyl diphosphate. trans,trans-Farnesyl diphosphate + 8 Isopentenyl diphosphate <=> di-trans,poly-cis-Undecaprenyl diphosphate + 8 Diphosphate (R06447, EC 2.5.1.31). Catalysed by undecaprenyl diphosphate synthase: uppS (GSVR_29970).
* trans,trans-Farnesyl diphosphate => all-trans-Octaprenyl diphosphate. trans,trans-Farnesyl diphosphate + 5 Isopentenyl diphosphate <=> all-trans-Octaprenyl diphosphate + 5 Diphosphate (R09248, EC 2.5.1.90). Catalysed by octaprenyl-diphosphate synthase: ispB (GSVR_22690).
* S-Farnesyl protein => Protein C-terminal S-farnesyl-L-cysteine. S-Farnesyl protein + H2O <=> Protein C-terminal S-farnesyl-L-cysteine + Peptide (R09845, EC 3.4.24.84). Catalysed by STE24 endopeptidase: GSVR_06880.
